al1_transposed_filled_constrained (YahyaFarooqi/AntiGEM): Purine and Pyrimidine Biosynthesis
Organism: Bacillus subtilis subsp. subtilis str. 168
16 reactions and 15 genes.
The model file names no subsystems; reactions are grouped by the subsystem or pathway that their identifiers have in BiGG, VMH, KEGG or MetaCyc, so a group may be only a fragment of its pathway.

1. Aspartate carbamoyltransferase, EC 2.1.3.2
   L-Aspartate + Carbamoyl phosphate -> N-Carbamoyl-L-aspartate + H+ + Phosphate  (cytosol)
   Genes: pyrB
   Rhea 20015, 20014; KEGG R01397; MetaNetX MNXR96080

2. Dihydroorotase, EC 3.5.2.3
   (S)-Dihydroorotate + H2O -> N-Carbamoyl-L-aspartate + H+  (cytosol)
   Genes: pyrC
   Rhea 24296, 24298; KEGG R01993; MetaNetX MNXR97428

3. Dihydoorotic acid dehydrogenase  irreversible, EC 1.3.99.11
   (S)-Dihydroorotate + O2 <-> Hydrogen peroxide + Orotate  (cytosol)
   Genes: pyrK and pyrD
   Rhea 15444, 15442; MetaNetX MNXR97426

4. GMP synthase, EC 6.3.5.2
   ATP + L-Glutamine + H2O + Xanthosine 5'-phosphate -> AMP + L-Glutamate + GMP + 2 H+ + Diphosphate  (cytosol)
   Genes: guaA
   Rhea 11680, 11682; KEGG R01231; MetaNetX MNXR100384 Closed in the default model.

5. IMP dehydrogenase, EC 1.1.1.205
   H+ + NADH + Xanthosine 5'-phosphate -> H2O + IMP + NAD+  (cytosol)
   Genes: guaB
   Rhea 11711, 11710; KEGG R01130; MetaNetX MNXR100830

6. Adenylosuccinate synthase, EC 6.3.4.4
   L-Aspartate + GTP + IMP -> N6-(1,2-Dicarboxyethyl)-AMP + GDP + 2 H+ + Phosphate  (cytosol)
   Genes: purA
   Rhea 15755, 15756; KEGG R01135; MetaNetX MNXR95495

7. Adenylsuccinate lyase, EC 4.3.2.2
   N6-(1,2-Dicarboxyethyl)-AMP <-> AMP + Fumarate  (cytosol)
   Genes: purB
   Rhea 16854, 16853; KEGG R01083; MetaNetX MNXR95493

8. Adenylosuccinate lyase, EC 4.3.2.2
   (S)-2-[5-Amino-1-(5-phospho-D-ribosyl)imidazole-4-carboxamido]succinate <-> 5-Amino-1-(5-Phospho-D-ribosyl)imidazole-4-carboxamide + Fumarate  (cytosol)
   Genes: purB
   Rhea 23920, 23923; KEGG R04559; MetaNetX MNXR108966

9. Phosphoribosylaminoimidazolecarboxamide formyltransferase, EC 2.1.2.3
   10-Formyltetrahydrofolate + 5-Amino-1-(5-Phospho-D-ribosyl)imidazole-4-carboxamide -> 5-Formamido-1-(5-phospho-D-ribosyl)imidazole-4-carboxamide + 5,6,7,8-Tetrahydrofolate  (cytosol)
   Genes: purH
   Rhea 22192, 22193; KEGG R04560; MetaNetX MNXR95639 Closed in the default model.

10. IMP cyclohydrolase, EC 2.1.2.3, 3.5.4.10
   5-Formamido-1-(5-phospho-D-ribosyl)imidazole-4-carboxamide -> H2O + IMP  (cytosol)
   Genes: purH
   Rhea 18446, 18445; KEGG R01127; MetaNetX MNXR100783

11. Phosphoribosylaminoimidazolesuccinocarboxamide synthase, EC 6.3.2.6
   5-amino-1-(5-phospho-D-ribosyl)imidazole-4-carboxylate + L-Aspartate + ATP -> (S)-2-[5-Amino-1-(5-phospho-D-ribosyl)imidazole-4-carboxamido]succinate + ADP + H+ + Phosphate  (cytosol)
   Genes: purC
   Rhea 22631, 22628; KEGG R04591; MetaNetX MNXR108987

12. Orotidine-5'-phosphate decarboxylase, EC 4.1.1.23
   H+ + Orotidine 5'-phosphate -> CO2 + UMP  (cytosol)
   Genes: pyrF
   Rhea 11597, 11599; KEGG R00965; MetaNetX MNXR102190

13. Orotate phosphoribosyltransferase, EC 2.4.2.10
   Orotidine 5'-phosphate + Diphosphate -> Orotate + 5-Phospho-alpha-D-ribose 1-diphosphate  (cytosol)
   Genes: pyrE
   Rhea 10381, 10383; KEGG R01870; MetaNetX MNXR102231

14. Glutamine phosphoribosyldiphosphate amidotransferase, EC 2.4.2.14
   L-Glutamine + H2O + 5-Phospho-alpha-D-ribose 1-diphosphate -> L-Glutamate + Diphosphate + 5-Phospho-beta-D-ribosylamine  (cytosol)
   Genes: purF
   Rhea 14905, 14908; KEGG R01072; MetaNetX MNXR100287

15. Phosphoribosylglycinamide synthase, EC 6.3.4.13
   ATP + Glycine + 5-Phospho-beta-D-ribosylamine -> ADP + N1-(5-Phospho-D-ribosyl)glycinamide + H+ + Phosphate  (cytosol)
   Genes: purD
   KEGG R04144; MetaNetX MNXR103139

16. Phosphoribosylglycinamide formyltransferase, EC 2.1.2.2
   10-Formyltetrahydrofolate + N1-(5-Phospho-D-ribosyl)glycinamide -> N2-Formyl-N1-(5-phospho-D-ribosyl)glycinamide + H+ + 5,6,7,8-Tetrahydrofolate  (cytosol)
   Genes: purN
   Rhea 15053, 15054; KEGG R04325; MetaNetX MNXR99623

Genes: purB, purA, purH, pyrB, pyrC, pyrK, pyrD, purF, purN, guaA, guaB, purD, purC, pyrF, pyrE